A KEGG organism pathway
Organism: Serratia marcescens subsp. marcescens Db11 (Prokaryotes > Bacteria > Enterobacteria > Serratia)
Projected from a reference pathway through KEGG orthologs, so not all of it need apply to this organism.

Genes:
- tolC (SMDB11_3509): transport channel [K12340]
- SMDB11_2378: putative protein secretion protein [K02465]
- secD (SMDB11_0315): SecYEG protein translocase auxillary subunit [K03072]
- secF (SMDB11_0316): SecYEG protein translocase auxillary subunit [K03074]
- secE (SMDB11_4371): preprotein translocase membrane subunit [K03073]
- secG (SMDB11_4538): preprotein translocase membrane subunit [K03075]
- secY (SMDB11_3775): preprotein translocase membrane subunit [K03076]
- SMDB11_0314: SecYEG protein translocase auxiliary subunit [K03210]
- oxaA (SMDB11_4150): putative membrane protein [K03217]
- secA (SMDB11_0084): preprotein translocase subunit, ATPase [K03070; EC 7.4.2.8]
- secM (SMDB11_0083): regulator of secA translation [K13301]
- ftsY (SMDB11_4317): cell division protein FtsY [K03110]
- secB (SMDB11_4041): protein export chaperone [K03071]
- ffh (SMDB11_0170): signal recognition particle component with 4.5S RNA ffs [K03106; EC 3.6.5.4]
- tatA (SMDB11_4348): TatABCE protein translocation system subunit [K03116]
- tatB (SMDB11_4349): TatABCE protein translocation system subunit [K03117]
- tatC (SMDB11_4350): TatABCE protein translocation system subunit [K03118]
- tatE (SMDB11_0437): TatABCE protein translocation system subunit [K03425]
- shlB (SMDB11_3736): hemolysin activator protein [K11017]
- shlA (SMDB11_3737): hemolysin [K11016]
- SMDB11_2244: type VI secretion system, effector protein VgrG-like [K11904]
- SMDB11_2276: type VI secretion system, effector protein VgrG-like [K11904]
- SMDB11_2263: type VI secretion system, effector protein Hcp-like [K11903]
- SMDB11_3455: type VI secretion system, effector protein Hcp-like [K11903]
- SMDB11_3456: type VI secretion system, effector protein Hcp-like [K11903]
- SMDB11_2252: type VI secretion system-associated protein,SciN-like [K11906]
- SMDB11_2255: type VI secretion system-associated protein,IcmF-like [K11891]
- SMDB11_2254: type VI secretion system-associated protein [K11892]
- SMDB11_2274: type VI secretion system ATPase, ClpV1-like [K11907]

Name of this pathway: Bacterial secretion system - Serratia marcescens subsp. marcescens Db11
KEGG pathway smac03070
Class: Environmental Information Processing > Membrane transport

Gram-negative bacteria secrete a wide range of proteins whose functions include biogenesis of organelles, such as pilli and flagella, nutrient acquisition, virulence, and efflux of drugs and other toxins. Six distinct secretion systems have been shown to mediate protein export through the inner and outer membranes of Gram-negative bacteria. These pathways are highly conserved throughout the Gram-negative bacterial species. In Gram-positive bacteria, secreted proteins are commonly translocated across the single membrane by the Sec pathway or the two-arginine (Tat) pathway.
